Pathway: Thiamine metabolism - Klebsiella sp. M5al
KEGG pathway klm00730
Organism: Klebsiella sp. M5al (Prokaryotes > Bacteria > Enterobacteria > Klebsiella)
Projected from a reference pathway through KEGG orthologs, so not all of it need apply to this organism.
Class: Metabolism > Metabolism of cofactors and vitamins

Thiamine biosynthesis, prokaryotes, AIR (+ DXP/tyrosine) => TMP/TPP (module M00127, complete in this genome)
1) Sulfur-carrier protein => Adenylyl-[sulfur-carrier protein]. Sulfur-carrier protein + ATP <=> Adenylyl-[sulfur-carrier protein] + Diphosphate (R07459, EC 2.7.7.73). Catalysed by sulfur carrier protein ThiS adenylyltransferase: BWI76_01545.
2) Adenylyl-[sulfur-carrier protein] => Thiocarboxy-[sulfur-carrier protein]. [Enzyme]-S-sulfanylcysteine + Adenylyl-[sulfur-carrier protein] + Reduced acceptor <=> AMP + Thiocarboxy-[sulfur-carrier protein] + [Enzyme]-cysteine + Acceptor (R07461, EC 2.8.1.4). Catalysed by tRNA uracil 4-sulfurtransferase: BWI76_06395.
3) New starting compound: L-Tyrosine => Iminoglycine. L-Tyrosine + S-Adenosyl-L-methionine + Reduced acceptor <=> Iminoglycine + 4-Cresol + 5'-Deoxyadenosine + L-Methionine + Acceptor (R10246, EC 4.1.99.19). Catalysed by 2-iminoacetate synthase: BWI76_01530.
4) 1-Deoxy-D-xylulose 5-phosphate + Iminoglycine + Thiocarboxy-[sulfur-carrier protein] => 2-[(2R,5Z)-2-Carboxy-4-methylthiazol-5(2H)-ylidene]ethyl phosphate. 1-Deoxy-D-xylulose 5-phosphate + Iminoglycine + Thiocarboxy-[sulfur-carrier protein] <=> 2-[(2R,5Z)-2-Carboxy-4-methylthiazol-5(2H)-ylidene]ethyl phosphate + Sulfur-carrier protein + 2 H2O (R10247, EC 2.8.1.10). Catalysed by thiazole synthase: BWI76_01535.
5) 2-[(2R,5Z)-2-Carboxy-4-methylthiazol-5(2H)-ylidene]ethyl phosphate => 2-(2-Carboxy-4-methylthiazol-5-yl)ethyl phosphate. Reaction R09977. No gene is listed for this step.
6) New starting compound: Aminoimidazole ribotide => 4-Amino-2-methyl-5-(phosphooxymethyl)pyrimidine. Aminoimidazole ribotide + S-Adenosyl-L-methionine <=> 4-Amino-2-methyl-5-(phosphooxymethyl)pyrimidine + 5'-Deoxyadenosine + L-Methionine + Formate + CO (R03472, EC 4.1.99.17). Catalysed by phosphomethylpyrimidine synthase: BWI76_01555.
7) 4-Amino-2-methyl-5-(phosphooxymethyl)pyrimidine => 4-Amino-5-hydroxymethyl-2-methylpyrimidine diphosphate. ATP + 4-Amino-2-methyl-5-(phosphooxymethyl)pyrimidine <=> ADP + 4-Amino-5-hydroxymethyl-2-methylpyrimidine diphosphate (R04509, EC 2.7.4.7). Catalysed by hydroxymethylpyrimidine/phosphomethylpyrimidine kinase: BWI76_19375.
8) 4-Amino-5-hydroxymethyl-2-methylpyrimidine diphosphate + 2-(2-Carboxy-4-methylthiazol-5-yl)ethyl phosphate => Thiamin monophosphate. 4-Amino-5-hydroxymethyl-2-methylpyrimidine diphosphate + 2-(2-Carboxy-4-methylthiazol-5-yl)ethyl phosphate <=> Thiamin monophosphate + Diphosphate + CO2 (R10712, EC 2.5.1.3). Catalysed by thiamine-phosphate pyrophosphorylase: BWI76_01550.
9) Thiamin monophosphate => Thiamin diphosphate. ATP + Thiamin monophosphate <=> ADP + Thiamin diphosphate (R00617, EC 2.7.4.16). Catalysed by thiamine-monophosphate kinase: BWI76_06365.

Thiamine salvage pathway, HMP/HET => TMP (module M00899, complete in this genome)
1) 5-(2-Hydroxyethyl)-4-methylthiazole => 4-Methyl-5-(2-phosphooxyethyl)thiazole. ATP + 5-(2-Hydroxyethyl)-4-methylthiazole <=> ADP + 4-Methyl-5-(2-phosphooxyethyl)thiazole (R04448, EC 2.7.1.50). Catalysed by hydroxyethylthiazole kinase: BWI76_19380.
2) New starting compound: 4-Amino-5-hydroxymethyl-2-methylpyrimidine => 4-Amino-2-methyl-5-(phosphooxymethyl)pyrimidine. ATP + 4-Amino-5-hydroxymethyl-2-methylpyrimidine <=> ADP + 4-Amino-2-methyl-5-(phosphooxymethyl)pyrimidine (R03471, EC 2.7.1.49). Catalysed by hydroxymethylpyrimidine/phosphomethylpyrimidine kinase: BWI76_19375.
3) 4-Amino-2-methyl-5-(phosphooxymethyl)pyrimidine => 4-Amino-5-hydroxymethyl-2-methylpyrimidine diphosphate. Reaction R04509 (BWI76_19375), as in step 7 of module M00127.
4) 4-Amino-5-hydroxymethyl-2-methylpyrimidine diphosphate + 4-Methyl-5-(2-phosphooxyethyl)thiazole => Thiamin monophosphate. 4-Amino-5-hydroxymethyl-2-methylpyrimidine diphosphate + 4-Methyl-5-(2-phosphooxyethyl)thiazole <=> Diphosphate + Thiamin monophosphate (R03223, EC 2.5.1.3). Catalysed by thiamine-phosphate pyrophosphorylase: BWI76_01550.

Further reactions
- Thiamin monophosphate => Thiamine. Thiamin monophosphate + H2O <=> Thiamine + Orthophosphate (R02135, EC 3.1.3.1, 3.1.3.100). Catalysed by alkaline phosphatase: BWI76_06160; ribosome biogenesis GTPase / thiamine phosphate phosphatase: BWI76_02475.
- Thiamin diphosphate => Thiamin monophosphate. Thiamin diphosphate + H2O <=> Thiamin monophosphate + Orthophosphate (R00615, EC 3.6.1.-). Catalysed by ribosome biogenesis GTPase / thiamine phosphate phosphatase: BWI76_02475.
- Thiamin diphosphate => Thiamin triphosphate. Thiamin diphosphate + ADP <=> Thiamin triphosphate + AMP (R11319, EC 2.7.4.3). Catalysed by adenylate kinase: BWI76_06840.
- Thiamine => 4-Amino-5-hydroxymethyl-2-methylpyrimidine + 5-(2-Hydroxyethyl)-4-methylthiazole. Thiamine + H2O <=> 4-Amino-5-hydroxymethyl-2-methylpyrimidine + 5-(2-Hydroxyethyl)-4-methylthiazole + H+ (R02133, EC 3.5.99.2). Catalysed by thiaminase (transcriptional activator TenA): BWI76_14040, BWI76_14575.
- Thiamine => Thiamin monophosphate. ATP + Thiamine <=> ADP + Thiamin monophosphate (R02134, EC 2.7.1.89). Catalysed by thiamine kinase: BWI76_11160.
- 4-Amino-5-aminomethyl-2-methylpyrimidine => 4-Amino-5-hydroxymethyl-2-methylpyrimidine. 4-Amino-5-aminomethyl-2-methylpyrimidine + H2O <=> 4-Amino-5-hydroxymethyl-2-methylpyrimidine + Ammonia (R09993, EC 3.5.99.2). Catalysed by thiaminase (transcriptional activator TenA): BWI76_14040, BWI76_14575.
- D-Glyceraldehyde 3-phosphate + Pyruvate => 1-Deoxy-D-xylulose 5-phosphate. Pyruvate + D-Glyceraldehyde 3-phosphate <=> 1-Deoxy-D-xylulose 5-phosphate + CO2 (R05636, EC 2.2.1.7). Catalysed by 1-deoxy-D-xylulose-5-phosphate synthase: BWI76_06380.
- [Enzyme]-cysteine + L-Cysteine => [Enzyme]-S-sulfanylcysteine. [Enzyme]-cysteine + L-Cysteine <=> [Enzyme]-S-sulfanylcysteine + L-Alanine (R07460, EC 2.8.1.7). Catalysed by cysteine desulfurase: BWI76_18855, BWI76_21160.

Compounds on the reference map, across all species
NAD+; Pyridoxal phosphate; Pyruvate; Glycine; Thiamin diphosphate; L-Tyrosine; L-Cysteine; D-Glyceraldehyde 3-phosphate; Thiamine; Thiamin monophosphate; 4-Amino-5-hydroxymethyl-2-methylpyrimidine; Thiamine acetic acid; Thiamin triphosphate; Aminoimidazole ribotide; 5-(2-Hydroxyethyl)-4-methylthiazole; 4-Methyl-5-(2-phosphooxyethyl)thiazole; 4-Amino-2-methyl-5-(phosphooxymethyl)pyrimidine; 4-Amino-5-hydroxymethyl-2-methylpyrimidine diphosphate; Thiamine aldehyde; 1-Deoxy-D-xylulose 5-phosphate; Iminoglycine; Sulfur-carrier protein; [Enzyme]-cysteine; [Enzyme]-S-sulfanylcysteine; Adenylyl-[sulfur-carrier protein]; Thiocarboxy-[sulfur-carrier protein]; N-Formyl-4-amino-5-aminomethyl-2-methylpyrimidine; 2-[(2R,5Z)-2-Carboxy-4-methylthiazol-5(2H)-ylidene]ethyl phosphate; 2-(2-Carboxy-4-methylthiazol-5-yl)ethyl phosphate; 4-Amino-5-aminomethyl-2-methylpyrimidine; ADP-5-ethyl-4-methylthiazole-2-carboxylate

Modules complete in this genome
- Thiamine biosynthesis, prokaryotes, AIR (+ DXP/tyrosine) => TMP/TPP (M00127)
- Thiamine salvage pathway, HMP/HET => TMP (M00899)

Related pathways
- Glycolysis / Gluconeogenesis; Purine metabolism; Glycine, serine and threonine metabolism; Cysteine and methionine metabolism; Phenylalanine, tyrosine and tryptophan biosynthesis; Vitamin B6 metabolism
